E. coli iJR904 (bioasp/meneco-pp): Alternate Carbon Metabolism
Organism: an organism or community that the file does not name
165 reactions.
The model file names no subsystems; reactions are grouped by the subsystem or pathway that their identifiers have in BiGG, VMH, KEGG or MetaCyc, so a group may be only a fragment of its pathway.

1. 2-dehydro-D-gluconate reductase (NADH)
   2-Dehydro-D-gluconate + H+ + Nicotinamide adenine dinucleotide - reduced -> D-Gluconate + Nicotinamide adenine dinucleotide  (cytosol)

2. 5-dehydro-D-gluconate reductase, EC 1.1.1, 1.1.1.69
   5-Dehydro-D-gluconate + H+ + Nicotinamide adenine dinucleotide phosphate - reduced <-> Nicotinamide adenine dinucleotide phosphate + D-Gluconate  (cytosol)

3. Gluconokinase, EC 2.7.1.12
   ATP C10H12N5O13P3 + D-Gluconate -> ADP C10H12N5O10P2 + H+ + 6-Phospho-D-gluconate  (cytosol)

4. 2-dehydro-D-gluconate reductase (NADPH), EC 1.1.1.215
   2-Dehydro-D-gluconate + H+ + Nicotinamide adenine dinucleotide phosphate - reduced -> Nicotinamide adenine dinucleotide phosphate + D-Gluconate  (cytosol)

5. 3-hydroxycinnamate hydroxylase, EC 1.14.13.127
   3-hydroxycinnamic acid + H+ + Nicotinamide adenine dinucleotide - reduced + O2 -> 2,3-dihydroxicinnamic acid + H2O + Nicotinamide adenine dinucleotide  (cytosol)

6. 2,3-dihydroxycinnamate 1,2-dioxygenase, EC 1.13.11.16
   2,3-dihydroxicinnamic acid + O2 -> H+ + 2-hydroxy-6-ketononatrienedioate  (cytosol)

7. 2-hydroxy-6-ketononotrienedioate hydrolase, EC 3.7.1.14
   H2O + 2-hydroxy-6-ketononatrienedioate -> H+ + 2-Oxopent-4-enoate + Fumarate  (cytosol)

8. 2-oxopent-4-enoate hydratase, EC 4.2.1.80
   H2O + 2-Oxopent-4-enoate -> 4-Hydroxy-2-oxopentanoate  (cytosol)

9. 4-hydroxy-2-oxopentanoate aldolase, EC 4.1.2, 4.1.2.n4, 4.1.3.39
   4-Hydroxy-2-oxopentanoate -> Pyruvate + Acetaldehyde  (cytosol)

10. Aldehyde dehydrogenase (acetaldehyde, NAD), EC 1.2.1.3, 1.2.1.5
   Acetaldehyde + H2O + Nicotinamide adenine dinucleotide -> Acetate + 2 H+ + Nicotinamide adenine dinucleotide - reduced  (cytosol)

11. Aldehyde dehydrogenase (acetaldehyde, NADP), EC 1.2.1.-, 1.2.1.4, 1.2.1.5
   Acetaldehyde + H2O + Nicotinamide adenine dinucleotide phosphate -> Acetate + 2 H+ + Nicotinamide adenine dinucleotide phosphate - reduced  (cytosol)

12. 2-dehydro-3-deoxy-6-phosphogalactonate aldolase, EC 4.1.2.21, 4.1.2.55
   2-Dehydro-3-deoxy-D-galactonate 6-phosphate <-> Pyruvate + Glyceraldehyde 3-phosphate  (cytosol)

13. Tagatose-bisphosphate aldolase, EC 4.1.2.40
   tagdp-D <-> Glyceraldehyde 3-phosphate + Dihydroxyacetone phosphate  (cytosol)

14. L-fuculose 1-phosphate aldolase, EC 4.1.2.17
   L-Fuculose 1-phosphate <-> lald-L + Dihydroxyacetone phosphate  (cytosol)

15. Glycerol-3-phosphate dehydrogenase (NADP), EC 1.1.1.94
   Glycerol 3-phosphate + Nicotinamide adenine dinucleotide phosphate <-> H+ + Nicotinamide adenine dinucleotide phosphate - reduced + Dihydroxyacetone phosphate  (cytosol)

16. Rhamnulose-1-phosphate aldolase, EC 4.1.2.19
   L-Rhamnulose 1-phosphate <-> lald-L + Dihydroxyacetone phosphate  (cytosol)

17. Lactaldehyde dehydrogenase, EC 1.2.1.22
   H2O + lald-L + Nicotinamide adenine dinucleotide -> 2 H+ + lac-L + Nicotinamide adenine dinucleotide - reduced  (cytosol)

18. Lacaldehyde reductase (S-propane-1,2-diol forming), EC 1.1.1.77
   H+ + lald-L + Nicotinamide adenine dinucleotide - reduced <-> (S)-Propane-1,2-diol + Nicotinamide adenine dinucleotide  (cytosol)

19. Methylisocitrate lyase, EC 4.1.3.30
   Methylisocitrate <-> Pyruvate + Succinate  (cytosol)

20. Propanoyl-CoA: succinate CoA-transferase, EC 2.8.3.1
   Propanoyl-CoA + Succinate -> Succinyl-CoA + Propionate (n-C3:0)  (cytosol)

21. Acetate-CoA ligase (ADP-forming), EC 6.2.1.13
   ATP C10H12N5O13P3 + Coenzyme A + Propionate (n-C3:0) -> ADP C10H12N5O10P2 + Propanoyl-CoA + Phosphate  (cytosol)

22. 2-methylcitrate synthase, EC 2.3.3.5
   H2O + Oxaloacetate + Propanoyl-CoA -> H+ + 2-Methylcitrate + Coenzyme A  (cytosol)

23. 2-methylcitrate dehydratase, EC 4.2.1.79
   2-Methylcitrate -> H2O + Cis-2-Methylaconitate  (cytosol)

24. Propionate kinase, EC 2.7.2.15
   ADP C10H12N5O10P2 + Propanoyl phosphate <-> ATP C10H12N5O13P3 + Propionate (n-C3:0)  (cytosol)

25. Methylmalonyl-CoA mutase, EC 5.4.99.2
   Succinyl-CoA -> (R)-Methylmalonyl-CoA  (cytosol)

26. 3-(3-hydroxy-phenyl)propionate hydroxylase, EC 1.14.13.127
   3-(3-hydroxy-phenyl)propionate + H+ + Nicotinamide adenine dinucleotide - reduced + O2 -> H2O + Nicotinamide adenine dinucleotide + 3-(2,3-Dihydroxyphenyl)propanoate  (cytosol)

27. Arabinose-5-phosphate isomerase, EC 5.3.1.13
   ru5p-D <-> D-Arabinose 5-phosphate  (cytosol)

28. Alpha-amylase
   1,4-alpha-D-glucan -> Maltohexaose  (cytosol)

29. Amylomaltase (maltohexaose), EC 2.4.1.25
   Maltose C12H22O11 + Maltohexaose -> glc-D + Maltoheptaose  (cytosol)

30. D-glucose O-acetyltransferase, EC 2.3.1.79
   Acetyl-CoA + glc-D <-> acglc-D + Coenzyme A  (cytosol)

31. Xylose isomerase, EC 5.3.1.5
   glc-D <-> D-Fructose  (cytosol)

32. Hexokinase (D-fructose:ATP), EC 2.7.1.1, 2.7.1.4
   ATP C10H12N5O13P3 + D-Fructose -> ADP C10H12N5O10P2 + H+ + D-Fructose 6-phosphate  (cytosol)

33. Allulose 6-phosphate epimerase, EC 5.1.3, 5.1.3.-
   Allulose 6-phosphate <-> D-Fructose 6-phosphate  (cytosol)

34. D-fructose 6-phosphate phosphatase
   D-Fructose 6-phosphate + H2O -> Phosphate + D-Fructose  (cytosol)

35. Mannitol-1-phosphate 5-dehydrogenase, EC 1.1.1.17
   D-Mannitol 1-phosphate + Nicotinamide adenine dinucleotide <-> H+ + D-Fructose 6-phosphate + Nicotinamide adenine dinucleotide - reduced  (cytosol)

36. Mannose-6-phosphate isomerase, EC 5.3.1.8
   D-Mannose 6-phosphate <-> D-Fructose 6-phosphate  (cytosol)

37. Sorbitol-6-phosphate dehydrogenase, EC 1.1.1.140
   Nicotinamide adenine dinucleotide + D-Sorbitol 6-phosphate <-> H+ + D-Fructose 6-phosphate + Nicotinamide adenine dinucleotide - reduced  (cytosol)

38. Maltodextrin glucosidase (maltohexaose), EC 3.2.1.20
   H2O + Maltohexaose -> glc-D + Maltopentaose  (cytosol)

39. Amylomaltase (maltopentaose), EC 2.4.1.25
   Maltose C12H22O11 + Maltopentaose -> Maltohexaose + glc-D  (cytosol)

40. Maltodextrin phosphorylase (maltohexaose), EC 2.4.1.1
   Maltohexaose + Phosphate <-> D-Glucose 1-phosphate + Maltopentaose  (cytosol)

41. Maltodextrin phosphorylase (maltopentaose), EC 2.4.1.1
   Maltopentaose + Phosphate <-> D-Glucose 1-phosphate + Maltotetraose  (cytosol)

42. Phosphoglucomutase, EC 5.4.2.2, 5.4.2.5, 5.4.2.8
   D-Glucose 1-phosphate <-> D-Glucose 6-phosphate  (cytosol)

43. Fructoselysine phosphate deglycase
   Fructoselysine Phosphate + H2O <-> D-Glucose 6-phosphate + lys-L  (cytosol)

44. Alpha,alpha-trehalose-phosphate synthase (UDP-forming), EC 2.4.1.15
   D-Glucose 6-phosphate + UDPglucose -> Alpha,alpha'-Trehalose 6-phosphate + H+ + UDP C9H11N2O12P2  (cytosol)

45. Trehalose-6-phosphate hydrolase, EC 3.2.1.122, 3.2.1.93
   H2O + Alpha,alpha'-Trehalose 6-phosphate -> D-Glucose 6-phosphate + glc-D  (cytosol)

46. Trehalose-phosphatase, EC 3.1.3.12
   H2O + Alpha,alpha'-Trehalose 6-phosphate -> Phosphate + Trehalose  (cytosol)

47. Alpha,alpha-trehalase, EC 3.2.1.28
   H2O + Trehalose -> 2 glc-D  (cytosol)

48. Amylomaltase (maltotetraose), EC 2.4.1.25
   Maltose C12H22O11 + Maltotetraose -> glc-D + Maltopentaose  (cytosol)

49. Maltodextrin glucosidase (maltopentaose), EC 3.2.1.20, 3.2.1.74
   H2O + Maltopentaose -> Maltotetraose + glc-D  (cytosol)

50. Maltodextrin glucosidase (maltotetraose)
   H2O + Maltotetraose -> Maltotriose C18H32O16 + glc-D  (cytosol)

51. Amylomaltase (maltotriose), EC 2.4.1.25
   Maltose C12H22O11 + Maltotriose C18H32O16 -> Maltotetraose + glc-D  (cytosol)

52. Maltodextrin glucosidase (maltotriose), EC 3.2.1.20
   H2O + Maltotriose C18H32O16 -> glc-D + Maltose C12H22O11  (cytosol)

53. Maltose O-acetyltransferase, EC 2.3.1.79
   Acetyl-CoA + Maltose C12H22O11 <-> Acetyl-maltose + Coenzyme A  (cytosol)

54. Alpha-amylase (periplasm)
   1,4-alpha-D-glucan -> Maltohexaose  (periplasm)

55. Arbutin 6-phosphate glucohydrolase, EC 3.2.1.86
   Arbutin 6-phosphate + H2O -> D-Glucose 6-phosphate + Hydroquinone  (cytosol)

56. N-acetylmuramate 6-phosphate hydrolase, EC 4.2.1.126
   N-acetylmuramate 6-phosphate + H2O -> lac-D + N-Acetyl-D-glucosamine 6-phosphate  (cytosol)

57. N-acetylglucosamine-6-phosphate deacetylase, EC 3.5.1.25
   N-Acetyl-D-glucosamine 6-phosphate + H2O -> Acetate + D-Glucosamine 6-phosphate  (cytosol)

58. N-acetylmannosamine 6-phosphate epimerase, EC 5.1.3.9
   N-Acetyl-D-mannosamine 6-phosphate <-> N-Acetyl-D-glucosamine 6-phosphate  (cytosol)

59. N-Acetylneuraminate lyase, EC 4.1.3.3
   N-Acetylneuraminate -> Pyruvate + N-Acetyl-D-mannosamine  (cytosol)

60. N-acetyl-D-mannosamine kinase, EC 2.7.1.60
   N-Acetyl-D-mannosamine + ATP C10H12N5O13P3 -> ADP C10H12N5O10P2 + H+ + N-Acetyl-D-mannosamine 6-phosphate  (cytosol)

61. Adenosine hydrolase, EC 3.2.2.1, 3.2.2.7, 3.2.2.8
   Adenosine + H2O -> rib-D + Adenine  (cytosol)

62. Ribokinase, EC 2.7.1.15
   ATP C10H12N5O13P3 + rib-D -> ADP C10H12N5O10P2 + H+ + Alpha-D-Ribose 5-phosphate  (cytosol)

63. Phosphopentomutase, EC 5.4.2, 5.4.2.2, 5.4.2.7
   Alpha-D-Ribose 1-phosphate <-> Alpha-D-Ribose 5-phosphate  (cytosol)

64. Ribose 5-phosphate phosphatase
   H2O + Alpha-D-Ribose 5-phosphate -> rib-D + Phosphate  (cytosol)

65. Alcohol dehydrogenase (glycerol), EC 1.1.1.21, 1.1.1.72
   D-Glyceraldehyde + H+ + Nicotinamide adenine dinucleotide - reduced <-> Nicotinamide adenine dinucleotide + Glycerol  (cytosol)

66. Glycerol dehydrogenase, EC 1.1.1.6
   Glycerol + Nicotinamide adenine dinucleotide -> H+ + Dihydroxyacetone + Nicotinamide adenine dinucleotide - reduced  (cytosol)

67. Glycerol kinase, EC 2.7.1.30
   ATP C10H12N5O13P3 + Glycerol -> ADP C10H12N5O10P2 + H+ + Glycerol 3-phosphate  (cytosol)

68. Glycerol-3-phosphatase, EC 3.1.3.2, 3.1.3.21
   Glycerol 3-phosphate + H2O -> Phosphate + Glycerol  (cytosol)

69. Aldehyde dehydrogenase (propanal, NADP)
   H2O + Nicotinamide adenine dinucleotide phosphate + Propanal -> 2 H+ + Nicotinamide adenine dinucleotide phosphate - reduced + Propionate (n-C3:0)  (cytosol)

70. Aldehyde dehydrogenase (butanal, NAD)
   Butanal C4H8O + H2O + Nicotinamide adenine dinucleotide -> Butyrate (n-C4:0) + 2 H+ + Nicotinamide adenine dinucleotide - reduced  (cytosol)

71. Acetyl-CoA:butyrate-CoA transferase, EC 2.8.3.8
   Acetyl-CoA + Butyrate (n-C4:0) -> Acetate + Butanoyl-CoA  (cytosol)

72. Allose kinase, EC 2.7.1.55
   all-D + ATP C10H12N5O13P3 -> ADP C10H12N5O10P2 + H+ + D-Allose 6-phosphate  (cytosol)

73. Allose 6-phosphate isomerase, EC 5.3.1.6
   D-Allose 6-phosphate <-> Allulose 6-phosphate  (cytosol)

74. Allantoate amidohydrolase, EC 3.5.3.9
   Allantoate + 2 H2O + 2 H+ -> (-)-Ureidoglycolate + CO2 + 2 Ammonium  (cytosol)

75. Ureidoglycolate dehydrogenase, EC 1.1.1.154, 1.1.1.350
   Nicotinamide adenine dinucleotide + (-)-Ureidoglycolate -> H+ + Oxalureate + Nicotinamide adenine dinucleotide - reduced  (cytosol)

76. Altronate hydrolase, EC 4.2.1.7
   D-Altronate -> 2-Dehydro-3-deoxy-D-gluconate + H2O  (cytosol)

77. 2-dehydro-3-deoxygluconokinase, EC 2.7.1.178, 2.7.1.45
   2-Dehydro-3-deoxy-D-gluconate + ATP C10H12N5O13P3 -> ADP C10H12N5O10P2 + 2-Dehydro-3-deoxy-D-gluconate 6-phosphate + H+  (cytosol)

78. L-arabinose isomerase, EC 5.3.1.4, 5.3.1.5
   arab-L <-> rbl-L  (cytosol)

79. L-ribulokinase (L-ribulose), EC 2.7.1.16
   ATP C10H12N5O13P3 + rbl-L -> ADP C10H12N5O10P2 + H+ + ru5p-L  (cytosol)

80. L-ribulose-phosphate 4-epimerase, EC 5.1.3.4
   ru5p-L <-> xu5p-D  (cytosol)

81. L-ascorbate 6-phosphate lactonase, EC 3.1.1, 3.1.1.-
   L-ascorbate-6-phosphate + H2O -> H+ + 3-keto-L-gulonate-6-phosphate  (cytosol)

82. 3-keto-L-gulonate 6-phosphate decarboxylase, EC 4.1.1.85
   3-keto-L-gulonate-6-phosphate + H+ -> CO2 + xu5p-L  (cytosol)

83. L-xylulose 5-phosphate 3-epimerase, EC 5.-.-.-, 5.1.3.22
   xu5p-L -> ru5p-L  (cytosol)

84. Cinnamate dioxygenase, EC 1.14.12.19
   Trans-Cinnamate + H+ + Nicotinamide adenine dinucleotide - reduced + O2 -> Nicotinamide adenine dinucleotide + Cis-3-(3-carboxyethenyl)-3,5-cyclohexadiene-1,2-diol  (cytosol)

85. Cytidine hydrolase, EC 3.2.2.3, 3.2.2.8
   Cytidine + H2O -> Cytosine + rib-D  (cytosol)

86. 2,3-diaminopropionate amonnia lyase, EC 4.3.1.15
   2,3-diaminopropionate + H2O -> Pyruvate + 2 Ammonium  (cytosol)

87. 2,5-diketo-D-gluconate reductase
   2,5-diketo-D-gluconate + H+ + Nicotinamide adenine dinucleotide phosphate - reduced -> Nicotinamide adenine dinucleotide phosphate + 2-Dehydro-L-gulonate  (cytosol)

88. 2-dehydro-L-gulonate reductase (NADH)
   2-Dehydro-L-gulonate + H+ + Nicotinamide adenine dinucleotide - reduced -> idon-L + Nicotinamide adenine dinucleotide  (cytosol)

89. L-idonate 5-dehydrogenase, EC 1.1.1.264, 1.1.1.366
   5-Dehydro-D-gluconate + H+ + Nicotinamide adenine dinucleotide - reduced <-> idon-L + Nicotinamide adenine dinucleotide  (cytosol)

90. 2-dehydro-L-gulonate reductase (NADPH)
   2-Dehydro-L-gulonate + H+ + Nicotinamide adenine dinucleotide phosphate - reduced -> Nicotinamide adenine dinucleotide phosphate + idon-L  (cytosol)

91. 2,5-diketo-D-gluconate reductase (NADH)
   2,5-diketo-D-gluconate + H+ + Nicotinamide adenine dinucleotide - reduced -> 5-Dehydro-D-gluconate + Nicotinamide adenine dinucleotide  (cytosol)

92. L-indonate 5-dehydrogenase (NADP), EC 1.1.1.264
   5-Dehydro-D-gluconate + H+ + Nicotinamide adenine dinucleotide phosphate - reduced -> Nicotinamide adenine dinucleotide phosphate + idon-L  (cytosol)

93. 2,5-diketo-D-gluconate reductase (NADPH), EC 1.1.1, 1.1.1.215
   2,5-diketo-D-gluconate + H+ + Nicotinamide adenine dinucleotide phosphate - reduced -> 5-Dehydro-D-gluconate + Nicotinamide adenine dinucleotide phosphate  (cytosol)

94. 2,3 dioxo-L-gulonate reductase, EC 1.1.1.130
   2,3-Dioxo-L-gulonate + H+ + Nicotinamide adenine dinucleotide - reduced -> 3-Dehydro-L-gulonate + Nicotinamide adenine dinucleotide  (cytosol)

95. 3-keto-L-gulonate kinase, EC 2.7.1.53
   3-Dehydro-L-gulonate + ATP C10H12N5O13P3 -> ADP C10H12N5O10P2 + H+ + 3-keto-L-gulonate-6-phosphate  (cytosol)

96. L-fucose isomerase, EC 5.3.1.3
   fuc-L <-> fcl-L  (cytosol)

97. L-fuculokinase, EC 2.7.1.51
   ATP C10H12N5O13P3 + fcl-L -> ADP C10H12N5O10P2 + H+ + L-Fuculose 1-phosphate  (cytosol)

98. Fructose-1-phosphate kinase, EC 2.7.1.56
   ATP C10H12N5O13P3 + D-Fructose 1-phosphate -> ADP C10H12N5O10P2 + H+ + D-Fructose 1,6-bisphosphate  (cytosol)

99. Fructoselysine 3-epimerase
   Psicoselysine <-> Fructoselysine  (cytosol)

100. Fructoselysine Kinase
   ATP C10H12N5O13P3 + Fructoselysine -> ADP C10H12N5O10P2 + H+ + Fructoselysine Phosphate  (cytosol)

101. Galactarate dehydratase, EC 4.2.1.42
   galct-D -> H2O + 5-Dehydro-4-deoxy-D-glucarate  (cytosol)

102. 5-dehydro-4-deoxyglucarate aldolase, EC 4.1.2.20
   5-Dehydro-4-deoxy-D-glucarate -> Pyruvate + 2-Hydroxy-3-oxopropanoate  (cytosol)

103. Hydroxypyruvate isomerase, EC 5.3.1.22
   Hydroxypyruvate <-> 2-Hydroxy-3-oxopropanoate  (cytosol)

104. Tartronate semialdehyde reductase, EC 1.1.1, 1.1.1.60
   2-Hydroxy-3-oxopropanoate + H+ + Nicotinamide adenine dinucleotide - reduced <-> Nicotinamide adenine dinucleotide + (R)-Glycerate  (cytosol)

105. L-galactonate oxidoreductase, EC 1.1.1.
   galctn-L + Nicotinamide adenine dinucleotide -> H+ + D-Tagaturonate + Nicotinamide adenine dinucleotide - reduced  (cytosol)

106. Glucuronate isomerase (D-galacturonate), EC 5.3.1.12
   D-Galacturonate <-> D-Tagaturonate  (cytosol)

107. Galactonate dehydratase, EC 4.2.1.140, 4.2.1.6
   galctn-D -> 2-Dehydro-3-deoxy-D-galactonate + H2O  (cytosol)

108. 2-dehydro-3-deoxygalactonokinase, EC 2.7.1.178, 2.7.1.58
   2-Dehydro-3-deoxy-D-galactonate + ATP C10H12N5O13P3 -> ADP C10H12N5O10P2 + H+ + 2-Dehydro-3-deoxy-D-galactonate 6-phosphate  (cytosol)

109. Aldose-1-epimerase, EC 5.1.3.3
   gal-bD -> D-Galactose  (periplasm)

110. A-galactosidase (melibiose), EC 3.2.1.22
   H2O + Melibiose C12H22O11 -> D-Galactose + glc-D  (cytosol)

111. Galactokinase, EC 2.7.1.6
   ATP C10H12N5O13P3 + D-Galactose <-> ADP C10H12N5O10P2 + H+ + Alpha-D-Galactose 1-phosphate  (cytosol)

112. Gamma-glutamyl-gamma aminobutyric acid dehydrogenase, EC 1.2.1.-
   Gamma-glutamyl-gamma-butyraldehyde + H2O + Nicotinamide adenine dinucleotide phosphate <-> 2 H+ + Nicotinamide adenine dinucleotide phosphate - reduced + Gamma-glutamyl-gamma aminobutyric acid  (cytosol)

113. Gamma-glutamyl-gamma-aminobutyric acid hydrolase, EC 3.5.1.94
   Gamma-glutamyl-gamma aminobutyric acid + H2O -> glu-L + 4-Aminobutanoate  (cytosol)

114. Gamma glutamyl putrescine synthase, EC 6.3.1.11
   ATP C10H12N5O13P3 + glu-L + Putrescine -> ADP C10H12N5O10P2 + H+ + Gamma-glutamyl-putrescine + Phosphate  (cytosol)

115. Glucarate dehydratase, EC 4.2.1.40
   D-Glucarate -> H2O + 5-Dehydro-4-deoxy-D-glucarate  (cytosol)

116. Galactitol-1-phosphate dehydrogenase, EC 1.1.1.251, 1.1.1.
   Galactitol 1-phosphate + Nicotinamide adenine dinucleotide <-> H+ + tag6p-D + Nicotinamide adenine dinucleotide - reduced  (cytosol)

117. Phosphofructokinase, EC 2.7.1.11, 2.7.1.144, 2.7.1.56
   ATP C10H12N5O13P3 + tag6p-D -> tagdp-D + ADP C10H12N5O10P2 + H+  (cytosol)

118. Glucuronate isomerase (D-glucuronate), EC 5.3.1.12
   D-Glucuronate <-> D-Fructuronate  (cytosol)

119. Mannonate oxidoreductase, EC 1.1.1.57
   D-Mannonate + Nicotinamide adenine dinucleotide <-> H+ + D-Fructuronate + Nicotinamide adenine dinucleotide - reduced  (cytosol)

120. 2-hydroxy-6-ketonona-2,4-dienedioic acid hydrolase, EC 3.7.1.14
   H2O + 2-Hydroxy-6-oxonona-2,4-diene-1,9-dioate -> Succinate + H+ + 2-Oxopent-4-enoate  (cytosol)

121. Hydroxypyruvate reductase (NADH), EC 1.1.1.26, 1.1.1.29, 1.1.1.81
   H+ + Hydroxypyruvate + Nicotinamide adenine dinucleotide - reduced -> Nicotinamide adenine dinucleotide + (R)-Glycerate  (cytosol)

122. Hydroxypyruvate reductase (NADPH), EC 1.1.1, 1.1.1.79, 1.1.1.81
   H+ + Hydroxypyruvate + Nicotinamide adenine dinucleotide phosphate - reduced -> Nicotinamide adenine dinucleotide phosphate + (R)-Glycerate  (cytosol)

123. Acetyl-CoA:hexanoate-CoA transferase, EC 2.8.3.8
   Acetyl-CoA + Hexanoate (n-C6:0) -> Acetate + Hexanoyl-CoA (n-C6:0CoA)  (cytosol)

124. B-galactosidase, EC 3.2.1.108, 3.2.1.23
   H2O + Lactose C12H22O11 -> D-Galactose + glc-D  (cytosol)

125. B-galactosidase, EC 3.2.1.108, 3.2.1.23
   H2O + Lactose C12H22O11 -> glc-D + D-Galactose  (periplasm)

126. Lyxose isomerase, EC 5.3.1.-
   lyx-L -> xylu-L  (cytosol)

127. L-xylulokinase, EC 2.7.1.53
   ATP C10H12N5O13P3 + xylu-L -> ADP C10H12N5O10P2 + H+ + xu5p-L  (cytosol)

128. Malate decarboxylating oxidoreductase (decarboxylating), EC 1.1.1.83
   mal-D + Nicotinamide adenine dinucleotide -> Pyruvate + CO2 + Nicotinamide adenine dinucleotide - reduced  (cytosol)

129. 2-O-alpha-mannosyl-6-phosphate-D-glycerate hydrolase, EC 3.2.1.170
   H2O + 2(alpha-D-Mannosyl-6-phosphate)-D-glycerate -> D-Mannose 6-phosphate + (R)-Glycerate  (cytosol)

130. Mannose 6-phosphate phosphatase
   H2O + D-Mannose 6-phosphate -> Phosphate + D-Mannose  (cytosol)

131. Hexokinase (D-mannose:ATP), EC 2.7.1.1, 2.7.1.7
   ATP C10H12N5O13P3 + D-Mannose -> ADP C10H12N5O10P2 + H+ + D-Mannose 6-phosphate  (cytosol)

132. Phosphomannomutase, EC 5.4.2.8
   D-Mannose 1-phosphate <-> D-Mannose 6-phosphate  (cytosol)

133. Methylmalonyl-CoA decarboxylase, EC 4.1.1.41, 4.1.1.9
   H+ + (S)-Methylmalonyl-CoA -> CO2 + Propanoyl-CoA  (cytosol)

134. D-mannonate hydrolyase, EC 4.2.1.8
   D-Mannonate -> 2-Dehydro-3-deoxy-D-gluconate + H2O  (cytosol)

135. 2-Oxobutanoate formate lyase, EC 2.3.1, 2.3.1.54
   2-Oxobutanoate + Coenzyme A -> Propanoyl-CoA + Formate  (cytosol)

136. Phosphoglycolate phosphatase, EC 3.1.3.18
   2-Phosphoglycolate + H2O -> Phosphate + Glycolate C2H3O3  (cytosol)

137. Glycolate oxidase
   Glycolate C2H3O3 + Ubiquinone-8 -> Glyoxylate + Ubiquinol-8  (cytosol)

138. Glycolate oxidase
   Glycolate C2H3O3 + Menaquinone 8 -> Menaquinol 8 + Glyoxylate  (cytosol)

139. Glycolate oxidase
   2-Demethylmenaquinone 8 + Glycolate C2H3O3 -> 2-Demethylmenaquinol 8 + Glyoxylate  (cytosol)

140. Phytase (periplasm)
   6 H2O + Myo-Inositol hexakisphosphate -> 6 Phosphate + Myo-Inositol  (periplasm)

141. Phosphopentomutase 2 (deoxyribose), EC 5.4.2.7
   2-Deoxy-D-ribose 1-phosphate <-> 2-Deoxy-D-ribose 5-phosphate  (cytosol)

142. Deoxyribose-phosphate aldolase, EC 4.1.2.4
   2-Deoxy-D-ribose 5-phosphate -> Acetaldehyde + Glyceraldehyde 3-phosphate  (cytosol)

143. Phenylpropanoate Dioxygenase, EC 1.14.12.19
   H+ + Nicotinamide adenine dinucleotide - reduced + O2 + Phenylpropanoate -> Cis-3-(3-carboxyethyl)-3,5-cyclohexadiene-1,2-diol + Nicotinamide adenine dinucleotide  (cytosol)

144. 2,3-dihydroxyphenylpropionate dehydrogenase, EC 1.3.1.87
   Cis-3-(3-carboxyethyl)-3,5-cyclohexadiene-1,2-diol + Nicotinamide adenine dinucleotide -> H+ + 3-(2,3-Dihydroxyphenyl)propanoate + Nicotinamide adenine dinucleotide - reduced  (cytosol)

145. Ribose 1-phosphokinase
   ATP C10H12N5O13P3 + Alpha-D-Ribose 1-phosphate -> ADP C10H12N5O10P2 + H+ + D-Ribose 1,5-bisphosphate  (cytosol)

146. Ribose-1,5-bisphosphokinase, EC 2.7.4.23
   ATP C10H12N5O13P3 + D-Ribose 1,5-bisphosphate -> ADP C10H12N5O10P2 + 5-Phospho-alpha-D-ribose 1-diphosphate  (cytosol)

147. Ribose 5-phosphate phosphatase
   H2O + Alpha-D-Ribose 5-phosphate -> Phosphate + rib-D  (periplasm)

148. L-rhamnose isomerase, EC 5.3.1.14
   L-Rhamnose <-> L-Rhamnulose  (cytosol)

149. Rhamnulokinase, EC 2.7.1.5
   ATP C10H12N5O13P3 + L-Rhamnulose -> ADP C10H12N5O10P2 + H+ + L-Rhamnulose 1-phosphate  (cytosol)

150. L(+)-tartrate dehydratase, EC 4.2.1.32
   tartr-L -> H2O + Oxaloacetate  (cytosol)

151. Taurine dioxygenase, EC 1.14.11.17
   2-Oxoglutarate + O2 + Taurine C2H7NO3S -> Sulfite + CO2 + Succinate + H+ + Aminoacetaldehyde  (cytosol)

152. Alpha,alpha-trehalase (periplasm), EC 3.2.1.28
   H2O + Trehalose -> 2 glc-D  (periplasm)

153. UDP-N-acetyl-D-galactosamine pyrophosphohydrolase (periplasm), EC 3.6.1.45
   H2O + UDP-N-acetyl-D-galactosamine -> UMP C9H11N2O9P + N-Acetyl-D-galactosamine 1-phosphate + 2 H+  (periplasm)

154. N-acetyl-D-galactosamine 1-phosphatase (periplasm), EC 3.1.3.10
   N-Acetyl-D-galactosamine 1-phosphate + H2O -> N-Acetyl-D-galactosamine + Phosphate  (periplasm)

155. UDP-N-acetyl-D-glucosamine pyrophosphohydrolase (periplasm), EC 3.6.1.45
   H2O + UDP-N-acetyl-D-glucosamine -> UMP C9H11N2O9P + N-Acetyl-D-glucosamine 1-phosphate + 2 H+  (periplasm)

156. N-acetyl-D-glucosamine 1-phosphatase (periplasm), EC 3.1.3.10
   N-Acetyl-D-glucosamine 1-phosphate + H2O -> Phosphate + N-Acetyl-D-glucosamine  (periplasm)

157. UDPglucose 4-epimerase, EC 5.1.3.2
   UDPglucose <-> UDPgalactose  (cytosol)

158. UDPgalactose pyrophosphohydrolase, EC 3.6.1.45
   H2O + UDPgalactose -> UMP C9H11N2O9P + Alpha-D-Galactose 1-phosphate + 2 H+  (periplasm)

159. D-galactose 1-phosphatase, EC 3.1.3.94
   Alpha-D-Galactose 1-phosphate + H2O -> Phosphate + D-Galactose  (periplasm)

160. UDPglucose pyrophosphohydrolase, EC 3.6.1.45, 3.6.1.8, 3.6.1.9
   H2O + UDPglucose -> UMP C9H11N2O9P + D-Glucose 1-phosphate + 2 H+  (periplasm)

161. UDP-D-glucuronate pyrophosphohydrolase (periplasm)
   H2O + UDP-D-glucuronate -> UMP C9H11N2O9P + D-Glucuronate 1-phosphate + 2 H+  (periplasm)

162. Glucuronate 1-phosphate phosphatase (periplasm)
   D-Glucuronate 1-phosphate + H2O -> D-Glucuronate + Phosphate  (periplasm)

163. Uridine hydrolase, EC 3.2.2.3
   H2O + Uridine -> rib-D + Uracil  (cytosol)

164. Xylose isomerase, EC 5.3.1.5
   xyl-D <-> xylu-D  (cytosol)

165. Xylulokinase, EC 2.7.1.17
   ATP C10H12N5O13P3 + xylu-D -> ADP C10H12N5O10P2 + H+ + xu5p-D  (cytosol)